Metabolic pathways - Corvus brachyrhynchos (American crow) (part 4 of 12)
KEGG pathway cbrc01100
Organism: Corvus brachyrhynchos (American crow) (Eukaryotes > Animals > Birds > Passeriformes)
The steps and any description are KEGG's general ones. This genome's genes are matched to them by orthology.

[Glycosaminoglycan biosynthesis, chondroitin sulfate backbone (module M00058, complete in this genome)]
(3) (Gal)2 (GalNAc)1 (GlcA)2 (Xyl)1 (Ser)1 <=> (Gal)2 (GalNAc)2 (GlcA)2 (Xyl)1 (Ser)1. UDP-N-acetyl-D-galactosamine + G00159 <=> UDP + G00160 (R05932, EC 2.4.1.175). Catalysed by chondroitin polymerizing factor: CHPF; chondroitin sulfate synthase: CHSY3, CHSY1.

[Glycosaminoglycan biosynthesis, heparan sulfate backbone (module M00059, complete in this genome)]
(1) (Gal)2 (GlcA)1 (Xyl)1 (Ser)1 <=> (Gal)2 (GlcA)1 (GlcNAc)1 (Xyl)1 (Ser)1. UDP-N-acetyl-D-glucosamine + G00157 <=> UDP + G00162 (R05930, EC 2.4.1.223). Catalysed by alpha-1,4-N-acetylglucosaminyltransferase EXTL2: EXTL2 (108444583); alpha-1,4-N-acetylglucosaminyltransferase EXTL3: EXTL3 (103613283).
(2) (Gal)2 (GlcA)1 (GlcNAc)1 (Xyl)1 (Ser)1 <=> (Gal)2 (GlcA)2 (GlcNAc)1 (Xyl)1 (Ser)1. UDP-D-glucuronate + G00162 <=> UDP + G00163 (R05935, EC 2.4.1.225). Catalysed by glucuronyl/N-acetylglucosaminyl transferase EXT1: EXTL1 (103616910), EXT1 (103623522); glucuronyl/N-acetylglucosaminyl transferase EXT2: EXT2 (103620718).
(3) (Gal)2 (GlcA)2 (GlcNAc)1 (Xyl)1 (Ser)1 <=> (Gal)2 (GlcA)2 (GlcNAc)2 (Xyl)1 (Ser)1. UDP-N-acetyl-D-glucosamine + G00163 <=> UDP + G00164 (R05936, EC 2.4.1.224). Catalysed by alpha-1,4-N-acetylglucosaminyltransferase EXTL3: EXTL3.

[Creatine pathway (module M00047, complete in this genome)]
(1) L-Arginine <=> Guanidinoacetate. L-Arginine + Glycine <=> L-Ornithine + Guanidinoacetate (R00565, EC 2.1.4.1). Catalysed by glycine amidinotransferase: GATM (103621332).
(2) Guanidinoacetate <=> Creatine. S-Adenosyl-L-methionine + Guanidinoacetate <=> S-Adenosyl-L-homocysteine + Creatine (R01883, EC 2.1.1.2). Catalysed by guanidinoacetate N-methyltransferase: GAMT (103622191).
(3) Creatine <=> Phosphocreatine. ATP + Creatine <=> ADP + Phosphocreatine (R01881, EC 2.7.3.2). Catalysed by creatine kinase: CKB (103612176), 103613262, 103618997, 103619541; creatine kinase M-type: 103621804.
(4) Phosphocreatine <=> Creatinine. Phosphocreatine <=> Creatinine + Orthophosphate (R07420). Non-enzymatic.

[Proline biosynthesis, glutamate => proline (module M00015, complete in this genome)]
(1) L-Glutamate <=> L-Glutamyl 5-phosphate. ATP + L-Glutamate <=> ADP + L-Glutamyl 5-phosphate (R00239, EC 2.7.2.11). Catalysed by delta-1-pyrroline-5-carboxylate synthetase: ALDH18A1 (103615301).
(2) L-Glutamyl 5-phosphate <=> L-Glutamate 5-semialdehyde. L-Glutamate 5-semialdehyde + Orthophosphate + NADP+ <=> L-Glutamyl 5-phosphate + NADPH + H+ (R03313, EC 1.2.1.41). Catalysed by delta-1-pyrroline-5-carboxylate synthetase: ALDH18A1.
(3) L-Glutamate 5-semialdehyde <=> (S)-1-Pyrroline-5-carboxylate. L-Glutamate 5-semialdehyde <=> (S)-1-Pyrroline-5-carboxylate + H2O (R03314). Non-enzymatic.
(4) (S)-1-Pyrroline-5-carboxylate <=> L-Proline. Reaction R01251 (PYCR1, PYCR3), as in step 3 of module M00972.

[Acylglycerol degradation (module M00098, complete in this genome)]
(1) Triacylglycerol <=> 1,2-Diacyl-sn-glycerol. Triacylglycerol + H2O <=> 1,2-Diacyl-sn-glycerol + Fatty acid (R02250, EC 3.1.1.3). Catalysed by bile salt-stimulated lipase: CEL (103623136), 103623256; pancreatic triacylglycerol lipase: 103611810; pancreatic lipase-related protein 3: 103611809; patatin-like phospholipase domain-containing protein 2: 103619970, PNPLA2 (103620898); hepatic triacylglycerol lipase: LIPC (103619480); endothelial lipase: LIPG (103615660).
(2) 1,2-Diacyl-sn-glycerol <=> 1-Acylglycerol. 1,2-Diacyl-sn-glycerol + H2O <=> 1-Acylglycerol + Fatty acid (R02687, EC 3.1.1.3). Catalysed by bile salt-stimulated lipase: CEL, 103623256; pancreatic triacylglycerol lipase: 103611810; pancreatic lipase-related protein 3: 103611809; patatin-like phospholipase domain-containing protein 2: 103619970, PNPLA2; hepatic triacylglycerol lipase: LIPC; endothelial lipase: LIPG.
(3) 1-Acylglycerol <=> Glycerol. 1-Acylglycerol + H2O <=> Glycerol + Fatty acid (R01351, EC 3.1.1.23). Catalysed by acylglycerol lipase: MGLL (103614314).

[Propanoyl-CoA metabolism, propanoyl-CoA => succinyl-CoA (module M00741, complete in this genome)]
(1) Propanoyl-CoA <=> (S)-Methylmalonyl-CoA. ATP + Propanoyl-CoA + HCO3- <=> ADP + Orthophosphate + (S)-Methylmalonyl-CoA (R01859, EC 6.4.1.3). Catalysed by propionyl-CoA carboxylase alpha subunit: PCCA (103615887); propionyl-CoA carboxylase beta subunit: PCCB (103612391).
(2) (S)-Methylmalonyl-CoA <=> (R)-Methylmalonyl-CoA. (R)-Methylmalonyl-CoA <=> (S)-Methylmalonyl-CoA (R02765, EC 5.1.99.1). Catalysed by methylmalonyl-CoA/ethylmalonyl-CoA epimerase: MCEE (103619374).
(3) (R)-Methylmalonyl-CoA <=> Succinyl-CoA (R00833, EC 5.4.99.2). Catalysed by methylmalonyl-CoA mutase: MMUT (103622826).

[UDP-Glc biosynthesis, Glc => UDP-Glc (module M00549, complete in this genome)]
(1) alpha-D-Glucose <=> alpha-D-Glucose 6-phosphate. ATP + alpha-D-Glucose <=> ADP + alpha-D-Glucose 6-phosphate (R01786, EC 2.7.1.1, 2.7.1.2). Catalysed by hexokinase: HK3 (103611551), HK2 (103622612), HK1 (103623619), 103623620; glucokinase: GCK (103620169).
(2) alpha-D-Glucose 6-phosphate <=> D-Glucose 1-phosphate. D-Glucose 1-phosphate <=> alpha-D-Glucose 6-phosphate (R00959, EC 5.4.2.2). Catalysed by phosphoglucomutase: PGM1 (103621548); phosphoglucomutase / phosphopentomutase: PGM2 (103622425).
(3) D-Glucose 1-phosphate <=> UDP-glucose. Reaction R00289 (UGP2), as in step 1 of module M00129.

[Betaine biosynthesis, choline => betaine (module M00555, complete in this genome)]
(1) Choline <=> Betaine aldehyde. Choline + Acceptor <=> Betaine aldehyde + Reduced acceptor (R01025, EC 1.1.99.1). Catalysed by choline dehydrogenase: CHDH (103614293).
(2) Betaine aldehyde <=> Betaine. Betaine aldehyde + NAD+ + H2O <=> Betaine + NADH + 2 H+ (R02565, EC 1.2.1.8). Catalysed by aldehyde dehydrogenase family 7 member A1: ALDH7A1 (103611637). Alternatively: Betaine aldehyde + NADP+ + H2O <=> Betaine + NADPH + 2 H+ (R02566, EC 1.2.1.8). Catalysed by aldehyde dehydrogenase family 7 member A1: ALDH7A1.

[Glycosphingolipid biosynthesis, ganglio series, LacCer => GT3 (module M00069, complete in this genome)]
(1) Lactosylceramide <=> GM3. CMP-N-acetylneuraminate + Lactosylceramide <=> CMP + GM3 (R05937, EC 2.4.3.9). Catalysed by lactosylceramide alpha-2,3-sialyltransferase (sialyltransferase 9): ST3GAL5 (103625650).
(2) GM3 <=> GD3. CMP-N-acetylneuraminate + GM3 <=> CMP + GD3 (R05940, EC 2.4.3.8). Catalysed by alpha-N-acetylneuraminate alpha-2,8-sialyltransferase (sialyltransferase 8A): ST8SIA1 (103617289).
(3) GD3 <=> GT3. CMP-N-acetylneuraminate + GD3 <=> CMP + GT3 (R05947, EC 2.4.3.8). Catalysed by alpha-N-acetyl-neuraminate alpha-2,8-sialyltransferase (sialyltransferase 8E): ST8SIA5 (103622036); alpha-N-acetylneuraminate alpha-2,8-sialyltransferase (sialyltransferase 8A): ST8SIA1.

[Phosphatidylcholine (PC) biosynthesis, choline => PC (module M00090, complete in this genome)]
(1) Choline <=> Choline phosphate. ATP + Choline <=> ADP + Choline phosphate (R01021, EC 2.7.1.32). Catalysed by choline/ethanolamine kinase: CHKB (103619210), CHKA (103620903).
(2) Choline phosphate <=> CDP-choline. CTP + Choline phosphate <=> Diphosphate + CDP-choline (R01890, EC 2.7.7.15). Catalysed by choline-phosphate cytidylyltransferase: PCYT1B (103611729), PCYT1A (103625155).
(3) CDP-choline <=> Phosphatidylcholine. CDP-choline + 1,2-Diacyl-sn-glycerol <=> CMP + Phosphatidylcholine (R01321, EC 2.7.8.2). Catalysed by diacylglycerol cholinephosphotransferase: CHPT1 (103619570); choline/ethanolamine phosphotransferase: CEPT1 (103616479).

[Phosphatidylcholine (PC) biosynthesis, PE => PC (module M00091, complete in this genome)]
(1) Phosphatidylethanolamine <=> Phosphatidyl-N-methylethanolamine. S-Adenosyl-L-methionine + Phosphatidylethanolamine <=> S-Adenosyl-L-homocysteine + Phosphatidyl-N-methylethanolamine (R02056, EC 2.1.1.17). Catalysed by phosphatidylethanolamine/phosphatidyl-N-methylethanolamine N-methyltransferase: PEMT (103615396).
(2) Phosphatidyl-N-methylethanolamine <=> Phosphatidyl-N-dimethylethanolamine. S-Adenosyl-L-methionine + Phosphatidyl-N-methylethanolamine <=> S-Adenosyl-L-homocysteine + Phosphatidyl-N-dimethylethanolamine (R03424, EC 2.1.1.71). Catalysed by phosphatidylethanolamine/phosphatidyl-N-methylethanolamine N-methyltransferase: PEMT.
(3) Phosphatidyl-N-dimethylethanolamine <=> Phosphatidylcholine. S-Adenosyl-L-methionine + Phosphatidyl-N-dimethylethanolamine <=> S-Adenosyl-L-homocysteine + Phosphatidylcholine (R01320, EC 2.1.1.71). Catalysed by phosphatidylethanolamine/phosphatidyl-N-methylethanolamine N-methyltransferase: PEMT.

[Phosphatidylethanolamine (PE) biosynthesis, ethanolamine => PE (module M00092, complete in this genome)]
(1) Ethanolamine <=> Ethanolamine phosphate. ATP + Ethanolamine <=> ADP + Ethanolamine phosphate (R01468, EC 2.7.1.82). Catalysed by ethanolamine kinase: ETNK1 (103617290), ETNK2 (103625381); choline/ethanolamine kinase: CHKB, CHKA.
(2) Ethanolamine phosphate <=> CDP-ethanolamine. CTP + Ethanolamine phosphate <=> Diphosphate + CDP-ethanolamine (R02038, EC 2.7.7.14). Catalysed by ethanolamine-phosphate cytidylyltransferase: PCYT2 (103613154).
(3) CDP-ethanolamine <=> Phosphatidylethanolamine. CDP-ethanolamine + 1,2-Diacyl-sn-glycerol <=> CMP + Phosphatidylethanolamine (R02057, EC 2.7.8.1). Catalysed by ethanolaminephosphotransferase: SELENOI (103623513), 103625483; choline/ethanolamine phosphotransferase: CEPT1.

[Glycogen biosynthesis, glucose-1P => glycogen/starch (module M00854, complete in this genome)]
(1) D-Glucose 1-phosphate <=> UDP-glucose. Reaction R00289 (UGP2), as in step 1 of module M00129.
(2) UDP-glucose <=> Amylose. UDP-glucose + Amylose <=> UDP + Amylose (R00292, EC 2.4.1.11). Catalysed by glycogen synthase: GYS2 (103623366); glycogenin: GYG2 (103611789), GYG1 (103615704).
(3) From the substrate of step 1: D-Glucose 1-phosphate <=> ADP-glucose. Reaction R00948. No gene is listed for this step.
(4) ADP-glucose <=> Amylose. Reaction R02421. No gene is listed for this step.
(5) Amylose <=> Starch (R02110, EC 2.4.1.18). Catalysed by 1,4-alpha-glucan branching enzyme: GBE1 (103613735).

[GDP-Man biosynthesis, Man => GDP-Man (module M01015, complete in this genome)]
(1) D-Mannose <=> D-Mannose 6-phosphate. ATP + D-Mannose <=> ADP + D-Mannose 6-phosphate (R01326, EC 2.7.1.1). Catalysed by hexokinase: HK3, HK2, HK1, 103623620.
(2) D-Mannose 6-phosphate <=> D-Mannose 1-phosphate (R01818, EC 5.4.2.8). Catalysed by phosphomannomutase: PMM2 (103615348), PMM1 (103618116).
(3) D-Mannose 1-phosphate <=> GDP-mannose. GTP + D-Mannose 1-phosphate <=> Diphosphate + GDP-mannose (R00885, EC 2.7.7.13). Catalysed by mannose-1-phosphate guanylyltransferase: GMPPA (103611170), GMPPB (103614347).

[GABA biosynthesis, eukaryotes, putrescine => GABA (module M00135, complete in this genome)]
(1) Putrescine <=> N-Acetylputrescine. Reaction R01156. No gene is listed for this step.
(2) N-Acetylputrescine <=> N4-Acetylaminobutanal. N-Acetylputrescine + H2O + Oxygen <=> N4-Acetylaminobutanal + Ammonia + Hydrogen peroxide (R04025, EC 1.4.3.4). Catalysed by monoamine oxidase: 103615014, 103615015.
(3) N4-Acetylaminobutanal <=> 4-Acetamidobutanoate. N4-Acetylaminobutanal + NAD+ + H2O <=> 4-Acetamidobutanoate + NADH + H+ (R05050, EC 1.2.1.3). Catalysed by aldehyde dehydrogenase (NAD+): 103613337, 103613414, ALDH2 (103615936); aldehyde dehydrogenase family 9 member A1: ALDH9A1 (103612514); aldehyde dehydrogenase family 7 member A1: ALDH7A1.
(4) 4-Acetamidobutanoate <=> 4-Aminobutanoate. Reaction R01987. No gene is listed for this step.

[Lactosylceramide biosynthesis (module M00066, complete in this genome)]
(1) N-Acylsphingosine <=> Glucosylceramide. UDP-glucose + N-Acylsphingosine <=> UDP + Glucosylceramide (R01497, EC 2.4.1.80). Catalysed by ceramide glucosyltransferase: UGCG (103611646).
(2) Glucosylceramide <=> Lactosylceramide. Glucosylceramide + UDP-alpha-D-galactose <=> Lactosylceramide + UDP (R03354, EC 2.4.1.274). Catalysed by beta-1,4-galactosyltransferase 6: B4GALT6 (103625477); beta-1,4-galactosyltransferase 5: B4GALT5 (103618246).

[Glutathione biosynthesis, glutamate => glutathione (module M00118, complete in this genome)]
(1) L-Glutamate <=> gamma-L-Glutamyl-L-cysteine. ATP + L-Glutamate + L-Cysteine <=> ADP + Orthophosphate + gamma-L-Glutamyl-L-cysteine (R00894, EC 6.3.2.2). Catalysed by glutamate---cysteine ligase catalytic subunit: GCLC (103619150); glutamate---cysteine ligase regulatory subunit: GCLM (103612776).
(2) gamma-L-Glutamyl-L-cysteine <=> Glutathione. ATP + gamma-L-Glutamyl-L-cysteine + Glycine <=> ADP + Orthophosphate + Glutathione (R00497, EC 6.3.2.3). Catalysed by glutathione synthase: GSS (103616235).

[Cholecalciferol biosynthesis (module M00103, complete in this genome)]
(1) 7-Dehydrocholesterol <=> Vitamin D3. 7-Dehydrocholesterol + hn <=> Vitamin D3 (R03311). Non-enzymatic.
(2) Vitamin D3 <=> Calcidiol. Calcidiol + [Oxidized NADPH---hemoprotein reductase] + H2O <=> Vitamin D3 + [Reduced NADPH---hemoprotein reductase] + Oxygen (R03611, EC 1.14.14.24). Catalysed by vitamin D 25-hydroxylase: 103625457.
(3) Calcidiol <=> Calcitriol. Calcidiol + 2 Reduced adrenal ferredoxin + 2 H+ + Oxygen <=> Calcitriol + Oxidized adrenal ferredoxin + H2O (R03610, EC 1.14.15.18). Catalysed by calcidiol 1-monooxygenase (25-hydroxyvitamin D3 1alpha-hydroxylase): 103611929.

[Glycosphingolipid biosynthesis, globo-series, LacCer => Gb4Cer (module M00068, complete in this genome)]
(1) Lactosylceramide <=> Globotriaosylceramide. UDP-D-galactose + Lactosylceramide <=> UDP + Globotriaosylceramide (R05960, EC 2.4.1.228). Catalysed by lactosylceramide 4-alpha-galactosyltransferase: 103623365, 103623395.
(2) Globotriaosylceramide <=> Globoside. UDP-N-acetyl-D-galactosamine + Globotriaosylceramide <=> UDP + Globoside (R05962, EC 2.4.1.79). Catalysed by galactosylgalactosylglucosylceramide beta-D-acetylgalactosaminyltransferase: B3GALNT1 (103615715).

[Glycosphingolipid biosynthesis, lacto-series, LacCer => Lc4Cer (module M00070, complete in this genome)]
(1) Lactosylceramide <=> Lc3Cer. UDP-N-acetyl-D-glucosamine + Lactosylceramide <=> UDP + Lc3Cer (R05971, EC 2.4.1.206). Catalysed by beta-1,3-N-acetylglucosaminyltransferase 5: B3GNT5 (103625111).
(2) Lc3Cer <=> Lc4Cer. UDP-D-galactose + Lc3Cer <=> UDP + Lc4Cer (R06006, EC 2.4.1.86). Catalysed by beta-1,3-galactosyltransferase 5: B3GALT5 (103617053); beta-1,3-galactosyltransferase 1: B3GALT1 (103616590); beta-1,3-galactosyltransferase 2: B3GALT2 (103612544), 103612748.

[Glycogen degradation, glycogen => glucose-6P (module M00855, complete in this genome)]
(1) Starch <=> D-Glucose 1-phosphate. Starch + Orthophosphate <=> Amylose + D-Glucose 1-phosphate (R02111, EC 2.4.1.1). Catalysed by glycogen phosphorylase: PYGB (103617487), PYGL (103618905); glycogen debranching enzyme: AGL (103612579).
(2) D-Glucose 1-phosphate <=> D-Glucose 6-phosphate (R08639, EC 5.4.2.2). Catalysed by phosphoglucomutase: PGM1.

[Betaine metabolism, animals, betaine => glycine (module M00974, complete in this genome)]
(1) Betaine <=> N,N-Dimethylglycine. Betaine + L-Homocysteine <=> N,N-Dimethylglycine + L-Methionine (R02821, EC 2.1.1.5). Catalysed by betaine-homocysteine S-methyltransferase: 103622046.
(2) N,N-Dimethylglycine <=> Sarcosine. N,N-Dimethylglycine + Tetrahydrofolate + Electron-transferring flavoprotein <=> Sarcosine + 5,10-Methylenetetrahydrofolate + Reduced electron-transferring flavoprotein (R01565, EC 1.5.8.4). Catalysed by dimethylglycine dehydrogenase: DMGDH (103622044).
(3) Sarcosine <=> Glycine. Reaction R00611. No gene is listed for this step.

[GDP-L-Fuc biosynthesis, GDP-Man => GDP-L-Fuc (module M01016, complete in this genome)]
(1) GDP-mannose <=> GDP-4-dehydro-6-deoxy-D-mannose. GDP-mannose <=> GDP-4-dehydro-6-deoxy-D-mannose + H2O (R00888, EC 4.2.1.47). Catalysed by GDPmannose 4,6-dehydratase: GMDS (103618667).
(2) GDP-4-dehydro-6-deoxy-D-mannose <=> GDP-L-fucose. GDP-L-fucose + NADP+ <=> GDP-4-dehydro-6-deoxy-D-mannose + NADPH + H+ (R05692, EC 1.1.1.271). Catalysed by GDP-L-fucose synthase: GFUS (103623875).

[GDP-L-Fuc biosynthesis, L-Fuc => GDP-L-Fuc (module M01001, complete in this genome)]
(1) L-Fucose <=> L-Fucose 1-phosphate. ATP + L-Fucose <=> ADP + L-Fucose 1-phosphate (R03161, EC 2.7.1.52). Catalysed by fucokinase: FCSK (103620284).
(2) L-Fucose 1-phosphate <=> GDP-L-fucose. GTP + L-Fucose 1-phosphate <=> Diphosphate + GDP-L-fucose (R01951, EC 2.7.7.30). Catalysed by fucose-1-phosphate guanylyltransferase: FPGT (103612913).

[Bile acid biosynthesis, cholesterol => cholate/chenodeoxycholate (module M00104, partly present)]
(1) Cholesterol <=> 7alpha-Hydroxycholesterol. Cholesterol + Oxygen + [Reduced NADPH---hemoprotein reductase] <=> 7alpha-Hydroxycholesterol + [Oxidized NADPH---hemoprotein reductase] + H2O (R01463, EC 1.14.14.23). Catalysed by cholesterol 7alpha-monooxygenase: 103625509.
(2) 7alpha-Hydroxycholesterol <=> 7alpha-Hydroxycholest-4-en-3-one. 7alpha-Hydroxycholesterol + NAD+ <=> 7alpha-Hydroxycholest-4-en-3-one + NADH + H+ (R04263, EC 1.1.1.181). Catalysed by cholest-5-ene-3beta,7alpha-diol 3beta-dehydrogenase: HSD3B7 (103621616).
(3) 7alpha-Hydroxycholest-4-en-3-one <=> 4-Cholesten-7alpha,12alpha-diol-3-one. 7alpha-Hydroxycholest-4-en-3-one + [Reduced NADPH---hemoprotein reductase] + Oxygen <=> 4-Cholesten-7alpha,12alpha-diol-3-one + [Oxidized NADPH---hemoprotein reductase] + H2O (R04826, EC 1.14.14.139). Catalysed by sterol 12-alpha-hydroxylase: 103623922.
(4) 4-Cholesten-7alpha,12alpha-diol-3-one <=> 7alpha,12alpha-Dihydroxy-5beta-cholestan-3-one. 7alpha,12alpha-Dihydroxy-5beta-cholestan-3-one + NADP+ <=> 4-Cholesten-7alpha,12alpha-diol-3-one + NADPH + H+ (R04823, EC 1.3.1.3). Catalysed by 3-oxo-5-beta-steroid 4-dehydrogenase: AKR1D1 (103623384).
(5) 7alpha,12alpha-Dihydroxy-5beta-cholestan-3-one <=> 3alpha,7alpha,12alpha-Trihydroxy-5beta-cholestane. Reaction R04824 or R04825. No gene is listed for this step.
(6) 3alpha,7alpha,12alpha-Trihydroxy-5beta-cholestane <=> 3alpha,7alpha,12alpha,26-Tetrahydroxy-5beta-cholestane. 3alpha,7alpha,12alpha-Trihydroxy-5beta-cholestane + Oxygen + 2 H+ + 2 Reduced adrenal ferredoxin <=> 3alpha,7alpha,12alpha,26-Tetrahydroxy-5beta-cholestane + H2O + 2 Oxidized adrenal ferredoxin (R04807, EC 1.14.15.15). Catalysed by cholestanetriol 26-monooxygenase: 103611331.
(7) 3alpha,7alpha,12alpha,26-Tetrahydroxy-5beta-cholestane <=> 3alpha,7alpha,12alpha-Trihydroxy-5beta-cholestan-26-al (R08759, EC 1.14.15.15). Catalysed by cholestanetriol 26-monooxygenase: 103611331.
(8) 3alpha,7alpha,12alpha-Trihydroxy-5beta-cholestan-26-al <=> 3alpha,7alpha,12alpha-Trihydroxy-5beta-cholestanoate. 3alpha,7alpha,12alpha-Trihydroxy-5beta-cholestan-26-al + Oxygen + 2 H+ + 2 Reduced adrenal ferredoxin <=> 3alpha,7alpha,12alpha-Trihydroxy-5beta-cholestanoate + H2O + 2 Oxidized adrenal ferredoxin (R08761, EC 1.14.15.15). Catalysed by cholestanetriol 26-monooxygenase: 103611331.
(9) 3alpha,7alpha,12alpha-Trihydroxy-5beta-cholestanoate <=> (25R)-3alpha,7alpha,12alpha-Trihydroxy-5beta-cholestan-26-oyl-CoA. Reaction R08733. No gene is listed for this step.
(10) (25R)-3alpha,7alpha,12alpha-Trihydroxy-5beta-cholestan-26-oyl-CoA <=> (25S)-3alpha,7alpha,12alpha-Trihydroxy-5beta-cholestan-26-oyl-CoA (R08734, EC 5.1.99.4). Catalysed by alpha-methylacyl-CoA racemase: AMACR (103612918).
(11) (25S)-3alpha,7alpha,12alpha-Trihydroxy-5beta-cholestan-26-oyl-CoA <=> (24E)-3alpha,7alpha,12alpha-Trihydroxy-5beta-cholest-24-enoyl-CoA. Reaction R08735 (ACOX2), as in step 1 of module M00862.
(12) (24E)-3alpha,7alpha,12alpha-Trihydroxy-5beta-cholest-24-enoyl-CoA <=> (24R,25R)-3alpha,7alpha,12alpha,24-Tetrahydroxy-5beta-cholestanoyl-CoA. Reaction R04813 (HSD17B4), as in step 2 of module M00862.
(13) (24R,25R)-3alpha,7alpha,12alpha,24-Tetrahydroxy-5beta-cholestanoyl-CoA <=> 3alpha,7alpha,12alpha-Trihydroxy-5beta-24-oxocholestanoyl-CoA. Reaction R04812 (HSD17B4), as in step 3 of module M00862.
(14) 3alpha,7alpha,12alpha-Trihydroxy-5beta-24-oxocholestanoyl-CoA <=> Choloyl-CoA. Reaction R03719 (SCP2), as in step 4 of module M00862.
(15) Choloyl-CoA <=> Cholic acid. Choloyl-CoA + H2O <=> Cholic acid + CoA (R07296, EC 3.1.2.27). Catalysed by bile acid-CoA:amino acid N-acyltransferase: 103611827; acyl-CoA thioesterase 8: ACOT8 (103617359).
(16) From the product of step 2: 7alpha-Hydroxycholest-4-en-3-one <=> 7alpha-Hydroxy-5beta-cholestan-3-one. 7alpha-Hydroxy-5beta-cholestan-3-one + NADP+ <=> 7alpha-Hydroxycholest-4-en-3-one + NADPH + H+ (R04817, EC 1.3.1.3). Catalysed by 3-oxo-5-beta-steroid 4-dehydrogenase: AKR1D1.
(17) 7alpha-Hydroxy-5beta-cholestan-3-one <=> 3alpha,7alpha-Dihydroxy-5beta-cholestane. Reaction R04818 or R04819. No gene is listed for this step.
(18) 3alpha,7alpha-Dihydroxy-5beta-cholestane <=> 3alpha,7alpha,26-Trihydroxy-5beta-cholestane. 3alpha,7alpha-Dihydroxy-5beta-cholestane + Oxygen + 2 H+ + 2 Reduced adrenal ferredoxin <=> 3alpha,7alpha,26-Trihydroxy-5beta-cholestane + H2O + 2 Oxidized adrenal ferredoxin (R04806, EC 1.14.15.15). Catalysed by cholestanetriol 26-monooxygenase: 103611331.
(19) 3alpha,7alpha,26-Trihydroxy-5beta-cholestane <=> 3alpha,7alpha-Dihydroxy-5beta-cholestan-26-al (R08758, EC 1.14.15.15). Catalysed by cholestanetriol 26-monooxygenase: 103611331.
(20) 3alpha,7alpha-Dihydroxy-5beta-cholestan-26-al <=> 3alpha,7alpha-Dihydroxy-5beta-cholestanate. 3alpha,7alpha-Dihydroxy-5beta-cholestan-26-al + Oxygen + 2 H+ + 2 Reduced adrenal ferredoxin <=> 3alpha,7alpha-Dihydroxy-5beta-cholestanate + H2O + 2 Oxidized adrenal ferredoxin (R08760, EC 1.14.15.15). Catalysed by cholestanetriol 26-monooxygenase: 103611331.
(21) 3alpha,7alpha-Dihydroxy-5beta-cholestanate <=> (25R)-3alpha,7alpha-Dihydroxy-5beta-cholestanoyl-CoA. Reaction R08738. No gene is listed for this step.
(22) (25R)-3alpha,7alpha-Dihydroxy-5beta-cholestanoyl-CoA <=> (25S)-3alpha,7alpha-Dihydroxy-5beta-cholestanoyl-CoA (R08739, EC 5.1.99.4). Catalysed by alpha-methylacyl-CoA racemase: AMACR.
(23) (25S)-3alpha,7alpha-Dihydroxy-5beta-cholestanoyl-CoA <=> (24E)-3alpha,7alpha-Dihydroxy-5beta-cholest-24-enoyl-CoA. Reaction R08740 (ACOX2), as in step 5 of module M00862.
(24) (24E)-3alpha,7alpha-Dihydroxy-5beta-cholest-24-enoyl-CoA <=> (24R,25R)-3alpha,7alpha,24-Trihydroxy-5beta-cholestanoyl-CoA. Reaction R04809 (HSD17B4), as in step 6 of module M00862.
(25) (24R,25R)-3alpha,7alpha,24-Trihydroxy-5beta-cholestanoyl-CoA <=> 3alpha,7alpha-Dihydroxy-5beta-24-oxocholestanoyl-CoA. Reaction R04810 (HSD17B4), as in step 7 of module M00862.
(26) 3alpha,7alpha-Dihydroxy-5beta-24-oxocholestanoyl-CoA <=> Chenodeoxycholoyl-CoA. Reaction R04811 (SCP2), as in step 8 of module M00862.
(27) Chenodeoxycholoyl-CoA <=> Chenodeoxycholate. Chenodeoxycholate + CoA <=> Chenodeoxycholoyl-CoA + H2O (R03974, EC 3.1.2.27). Catalysed by bile acid-CoA:amino acid N-acyltransferase: 103611827; acyl-CoA thioesterase 8: ACOT8.

[Cholesterol biosynthesis, FPP => cholesterol (module M00101, partly present)]
(1) trans,trans-Farnesyl diphosphate <=> Presqualene diphosphate. 2 trans,trans-Farnesyl diphosphate <=> Diphosphate + Presqualene diphosphate (R00702, EC 2.5.1.21). Catalysed by farnesyl-diphosphate farnesyltransferase: FDFT1 (103613271).
(2) Presqualene diphosphate <=> Squalene. Presqualene diphosphate + NADPH + H+ <=> Diphosphate + Squalene + NADP+ (R02872, EC 2.5.1.21). Catalysed by farnesyl-diphosphate farnesyltransferase: FDFT1.
(3) Squalene <=> (S)-2,3-Epoxysqualene. Squalene + Oxygen + [Reduced NADPH---hemoprotein reductase] <=> (S)-2,3-Epoxysqualene + [Oxidized NADPH---hemoprotein reductase] + H2O (R02874, EC 1.14.14.17). Catalysed by squalene monooxygenase: SQLE (103623503).
(4) (S)-2,3-Epoxysqualene <=> Lanosterol (R03199, EC 5.4.99.7). Catalysed by lanosterol synthase: LSS (103621389).
(5) Lanosterol <=> 4,4-Dimethyl-5alpha-cholesta-8,14,24-trien-3beta-ol. Lanosterol + 3 [Reduced NADPH---hemoprotein reductase] + 3 Oxygen <=> 4,4-Dimethyl-5alpha-cholesta-8,14,24-trien-3beta-ol + Formate + 3 [Oxidized NADPH---hemoprotein reductase] + 4 H2O (R05640, EC 1.14.14.154). Catalysed by sterol 14alpha-demethylase: 103612285.
(6) 4,4-Dimethyl-5alpha-cholesta-8,14,24-trien-3beta-ol <=> 14-Demethyllanosterol. 14-Demethyllanosterol + NADP+ <=> 4,4-Dimethyl-5alpha-cholesta-8,14,24-trien-3beta-ol + NADPH + H+ (R05639, EC 1.3.1.70). Catalysed by Delta14-sterol reductase (lamin-B receptor): LBR (103612691).
(7) 14-Demethyllanosterol <=> 4alpha-Methylzymosterol-4-carboxylate. 14-Demethyllanosterol + 6 Ferrocytochrome b5 + 3 Oxygen + 6 H+ <=> 4alpha-Methylzymosterol-4-carboxylate + 6 Ferricytochrome b5 + 4 H2O (R07509, EC 1.14.18.9). Catalysed by methylsterol monooxygenase: MSMO1 (103620002).
(8) 4alpha-Methylzymosterol-4-carboxylate <=> 3-Keto-4-methylzymosterol. 4alpha-Methylzymosterol-4-carboxylate + NADP+ <=> 3-Keto-4-methylzymosterol + NADPH + H+ + CO2 (R07494, EC 1.1.1.170). Catalysed by sterol-4alpha-carboxylate 3-dehydrogenase (decarboxylating): NSDHL (103622062).
(9) 3-Keto-4-methylzymosterol <=> 4alpha-Methylzymosterol. 3-Keto-4-methylzymosterol + NADPH + H+ <=> 4alpha-Methylzymosterol + NADP+ (R07495, EC 1.1.1.270). Catalysed by 17beta-estradiol 17-dehydrogenase / 3beta-hydroxysteroid 3-dehydrogenase: HSD17B7 (103612739).
(10) 4alpha-Methylzymosterol <=> 4alpha-Carboxy-5alpha-cholesta-8,24-dien-3beta-ol. 4alpha-Methylzymosterol + 6 Ferrocytochrome b5 + 3 Oxygen + 6 H+ <=> 4alpha-Carboxy-5alpha-cholesta-8,24-dien-3beta-ol + 6 Ferricytochrome b5 + 4 H2O (R12403, EC 1.14.18.9). Catalysed by methylsterol monooxygenase: MSMO1.
(11) 4alpha-Carboxy-5alpha-cholesta-8,24-dien-3beta-ol <=> Zymosterone. 4alpha-Carboxy-5alpha-cholesta-8,24-dien-3beta-ol + NADP+ <=> Zymosterone + NADPH + H+ + CO2 (R12404, EC 1.1.1.170). Catalysed by sterol-4alpha-carboxylate 3-dehydrogenase (decarboxylating): NSDHL.
(12) Zymosterone <=> Zymosterol. Zymosterone + NADPH + H+ <=> Zymosterol + NADP+ (R12405, EC 1.1.1.270). Catalysed by 17beta-estradiol 17-dehydrogenase / 3beta-hydroxysteroid 3-dehydrogenase: HSD17B7.
(13) Zymosterol <=> 5alpha-Cholest-8-en-3beta-ol. Zymosterol + NADPH + H+ <=> 5alpha-Cholest-8-en-3beta-ol + NADP+ (R07498, EC 1.3.1.72). Catalysed by Delta24-sterol reductase: DHCR24 (103615101).
(14) 5alpha-Cholest-8-en-3beta-ol <=> Lathosterol. Reaction R03353. No gene is listed for this step.
(15) Lathosterol <=> 7-Dehydrocholesterol. Lathosterol + 2 Ferrocytochrome b5 + Oxygen + 2 H+ <=> 7-Dehydrocholesterol + 2 Ferricytochrome b5 + 2 H2O (R07215, EC 1.14.19.20). Catalysed by Delta7-sterol 5-desaturase: SC5D (103618491).
(16) 7-Dehydrocholesterol <=> Cholesterol. Cholesterol + NAD+ <=> 7-Dehydrocholesterol + NADH + H+ (R01451, EC 1.3.1.21). Catalysed by 7-dehydrocholesterol reductase: DHCR7 (103614711). Alternatively: Cholesterol + NADP+ <=> 7-Dehydrocholesterol + NADPH + H+ (R01456, EC 1.3.1.21). Catalysed by 7-dehydrocholesterol reductase: DHCR7.

[Glycolysis (Embden-Meyerhof pathway), glucose => pyruvate (module M00001, partly present)]
(1) alpha-D-Glucose <=> alpha-D-Glucose 6-phosphate. Reaction R01786 (HK3, HK2, HK1, 103623620, GCK), as in step 1 of module M00549. Alternatively: alpha-D-Glucose + ADP <=> alpha-D-Glucose 6-phosphate + AMP (R09085, EC 2.7.1.147). Catalysed by ADP-dependent glucokinase: ADPGK (103613509).
(2) alpha-D-Glucose 6-phosphate <=> D-Fructose 6-phosphate. Reaction R13199 (GPI), as in step 9 of module M00004.
(3) D-Fructose 6-phosphate <=> D-Fructose 1,6-bisphosphate. ATP + D-Fructose 6-phosphate <=> ADP + D-Fructose 1,6-bisphosphate (R00756, EC 2.7.1.11). Catalysed by 6-phosphofructokinase 1: PFKL (103612402), PFKM (103620432), PFKP (103620640).
(4) D-Fructose 1,6-bisphosphate <=> Glycerone phosphate + D-Glyceraldehyde 3-phosphate (R01068, EC 4.1.2.13). Catalysed by fructose-bisphosphate aldolase, class I: ALDOB (103617274), ALDOC (108448820).
(5) Glycerone phosphate <=> D-Glyceraldehyde 3-phosphate. D-Glyceraldehyde 3-phosphate <=> Glycerone phosphate (R01015, EC 5.3.1.1). Catalysed by triosephosphate isomerase (TIM): TPI1 (103613957).
(6) D-Glyceraldehyde 3-phosphate <=> 3-Phospho-D-glyceroyl phosphate. D-Glyceraldehyde 3-phosphate + Orthophosphate + NAD+ <=> 3-Phospho-D-glyceroyl phosphate + NADH + H+ (R01061, EC 1.2.1.12). Catalysed by glyceraldehyde 3-phosphate dehydrogenase (phosphorylating): GAPDH (103614055).
(7) 3-Phospho-D-glyceroyl phosphate <=> 3-Phospho-D-glycerate. Reaction R01512. No gene is listed for this step.
(8) 3-Phospho-D-glycerate <=> 2-Phospho-D-glycerate. 2-Phospho-D-glycerate <=> 3-Phospho-D-glycerate (R01518, EC 5.4.2.11). Catalysed by 2,3-bisphosphoglycerate-dependent phosphoglycerate mutase: PGAM1 (103624539); bisphosphoglycerate/phosphoglycerate mutase: BPGM (103624705).
(9) 2-Phospho-D-glycerate <=> Phosphoenolpyruvate. 2-Phospho-D-glycerate <=> Phosphoenolpyruvate + H2O (R00658, EC 4.2.1.11). Catalysed by enolase 1/2/3: ENO2 (103613958), ENO1 (103622246); enolase 4: ENO4 (103624026).
(10) Phosphoenolpyruvate <=> Pyruvate. ATP + Pyruvate <=> ADP + Phosphoenolpyruvate (R00200, EC 2.7.1.40). Catalysed by pyruvate kinase: PKM (103613482).

[Reductive pentose phosphate cycle (Calvin cycle) (module M00165, partly present)]
(1) CO2 + D-Ribulose 1,5-bisphosphate <=> 3-Phospho-D-glycerate. Reaction R00024. No gene is listed for this step.
(2) 3-Phospho-D-glycerate <=> 3-Phospho-D-glyceroyl phosphate. Reaction R01512. No gene is listed for this step.
(3) 3-Phospho-D-glyceroyl phosphate <=> D-Glyceraldehyde 3-phosphate. Reaction R01061 (GAPDH), as in step 6 of module M00001.
(4) D-Glyceraldehyde 3-phosphate <=> Glycerone phosphate. Reaction R01015 (TPI1), as in step 5 of module M00001.
(5) D-Glyceraldehyde 3-phosphate + Glycerone phosphate <=> D-Fructose 1,6-bisphosphate. Reaction R01068 (ALDOB, ALDOC), as in step 4 of module M00001.
(6) D-Fructose 1,6-bisphosphate <=> D-Fructose 6-phosphate. D-Fructose 1,6-bisphosphate + H2O <=> D-Fructose 6-phosphate + Orthophosphate (R00762, EC 3.1.3.11). Catalysed by fructose-1,6-bisphosphatase I: 103619841, 103619842.
(7) D-Fructose 6-phosphate + D-Glyceraldehyde 3-phosphate <=> D-Erythrose 4-phosphate + D-Xylulose 5-phosphate. Reaction R01067 (TKT), as in step 8 of module M00004.
(8) D-Erythrose 4-phosphate + Glycerone phosphate <=> Sedoheptulose 1,7-bisphosphate. Sedoheptulose 1,7-bisphosphate <=> Glycerone phosphate + D-Erythrose 4-phosphate (R01829, EC 4.1.2.13). Catalysed by fructose-bisphosphate aldolase, class I: ALDOB, ALDOC.
(9) From the product of step 7: D-Erythrose 4-phosphate + D-Fructose 6-phosphate <=> Sedoheptulose 7-phosphate + D-Glyceraldehyde 3-phosphate. Reaction R08575 (TALDO1), as in step 7 of module M00004.
(10) From the product of step 8: Sedoheptulose 1,7-bisphosphate <=> Sedoheptulose 7-phosphate. Reaction R01845. No gene is listed for this step.
(11) Sedoheptulose 7-phosphate + D-Glyceraldehyde 3-phosphate <=> D-Ribose 5-phosphate + D-Xylulose 5-phosphate. Reaction R01641 (TKT), as in step 6 of module M00004.
(12) D-Ribose 5-phosphate <=> D-Ribulose 5-phosphate. Reaction R01056 (RPIA), as in step 5 of module M00004.
(13) From the product of step 11: D-Xylulose 5-phosphate <=> D-Ribulose 5-phosphate. Reaction R01529 (103624283, 103624334), as in step 4 of module M00004.
(14) D-Ribulose 5-phosphate <=> D-Ribulose 1,5-bisphosphate. Reaction R01523. No gene is listed for this step.

[De novo purine biosynthesis, PRPP + glutamine => IMP (module M00048, partly present)]
(1) 5-Phospho-alpha-D-ribose 1-diphosphate + L-Glutamine <=> 5-Phosphoribosylamine. 5-Phosphoribosylamine + Diphosphate + L-Glutamate <=> L-Glutamine + 5-Phospho-alpha-D-ribose 1-diphosphate + H2O (R01072, EC 2.4.2.14). Catalysed by amidophosphoribosyltransferase: PPAT (103622558).
(2) 5-Phosphoribosylamine <=> 5'-Phosphoribosylglycinamide. ATP + 5-Phosphoribosylamine + Glycine <=> ADP + Orthophosphate + 5'-Phosphoribosylglycinamide (R04144, EC 6.3.4.13). Catalysed by phosphoribosylamine--glycine ligase / phosphoribosylglycinamide formyltransferase / phosphoribosylformylglycinamidine cyclo-ligase: GART (103621821), 103621832.
(3) 5'-Phosphoribosylglycinamide <=> 5'-Phosphoribosyl-N-formylglycinamide. 10-Formyltetrahydrofolate + 5'-Phosphoribosylglycinamide <=> Tetrahydrofolate + 5'-Phosphoribosyl-N-formylglycinamide (R04325, EC 2.1.2.2). Catalysed by phosphoribosylamine--glycine ligase / phosphoribosylglycinamide formyltransferase / phosphoribosylformylglycinamidine cyclo-ligase: GART, 103621832.
(4) 5'-Phosphoribosyl-N-formylglycinamide <=> 2-(Formamido)-N1-(5'-phosphoribosyl)acetamidine. Reaction R04463. No gene is listed for this step.
